A KEGG organism pathway
Organism: Marinobacter sp. BSs20148 (Prokaryotes > Bacteria > other Gammaproteobacteria > Marinobacter)
Genes are placed on KEGG's reference pathway by orthology. The organism may not use every step.

Reaction sequence 1 (genes listed for only part of it)
Step 1: Glycine + NAD+ => ADP-5-ethyl-4-methylthiazole-2-carboxylate. Reaction R12026. No gene is listed for this step.
Step 2: ADP-5-ethyl-4-methylthiazole-2-carboxylate => 2-(2-Carboxy-4-methylthiazol-5-yl)ethyl phosphate. Reaction R10711. No gene is listed for this step.
Step 3: New starting compound: Aminoimidazole ribotide => 4-Amino-2-methyl-5-(phosphooxymethyl)pyrimidine. Reaction R03472. No gene is listed for this step.
Step 4: 4-Amino-2-methyl-5-(phosphooxymethyl)pyrimidine => 4-Amino-5-hydroxymethyl-2-methylpyrimidine diphosphate. ATP + 4-Amino-2-methyl-5-(phosphooxymethyl)pyrimidine <=> ADP + 4-Amino-5-hydroxymethyl-2-methylpyrimidine diphosphate (R04509, EC 2.7.4.7). Catalysed by hydroxymethylpyrimidine/phosphomethylpyrimidine kinase: thiD (MRBBS_0586).
Step 5: 4-Amino-5-hydroxymethyl-2-methylpyrimidine diphosphate + 2-(2-Carboxy-4-methylthiazol-5-yl)ethyl phosphate => Thiamin monophosphate. 4-Amino-5-hydroxymethyl-2-methylpyrimidine diphosphate + 2-(2-Carboxy-4-methylthiazol-5-yl)ethyl phosphate <=> Thiamin monophosphate + Diphosphate + CO2 (R10712, EC 2.5.1.3). Catalysed by thiamine-phosphate pyrophosphorylase: thiE (MRBBS_0585).
Step 6: Thiamin monophosphate => Thiamin diphosphate. ATP + Thiamin monophosphate <=> ADP + Thiamin diphosphate (R00617, EC 2.7.4.16). Catalysed by thiamine-monophosphate kinase: thiL (MRBBS_0712).

Reaction sequence 2 (genes listed for only part of it)
Step 1: 5-(2-Hydroxyethyl)-4-methylthiazole => 4-Methyl-5-(2-phosphooxyethyl)thiazole. Reaction R04448. No gene is listed for this step.
Step 2: New starting compound: 4-Amino-5-hydroxymethyl-2-methylpyrimidine => 4-Amino-2-methyl-5-(phosphooxymethyl)pyrimidine. ATP + 4-Amino-5-hydroxymethyl-2-methylpyrimidine <=> ADP + 4-Amino-2-methyl-5-(phosphooxymethyl)pyrimidine (R03471, EC 2.7.1.49). Catalysed by hydroxymethylpyrimidine/phosphomethylpyrimidine kinase: thiD.
Step 3: 4-Amino-2-methyl-5-(phosphooxymethyl)pyrimidine => 4-Amino-5-hydroxymethyl-2-methylpyrimidine diphosphate. Reaction R04509 (thiD), as in step 4 of reaction sequence 1.
Step 4: 4-Amino-5-hydroxymethyl-2-methylpyrimidine diphosphate + 4-Methyl-5-(2-phosphooxyethyl)thiazole => Thiamin monophosphate. 4-Amino-5-hydroxymethyl-2-methylpyrimidine diphosphate + 4-Methyl-5-(2-phosphooxyethyl)thiazole <=> Diphosphate + Thiamin monophosphate (R03223, EC 2.5.1.3). Catalysed by thiamine-phosphate pyrophosphorylase: thiE.

Further reactions
1-Deoxy-D-xylulose 5-phosphate + Iminoglycine + Thiocarboxy-[sulfur-carrier protein] => 2-[(2R,5Z)-2-Carboxy-4-methylthiazol-5(2H)-ylidene]ethyl phosphate. 1-Deoxy-D-xylulose 5-phosphate + Iminoglycine + Thiocarboxy-[sulfur-carrier protein] <=> 2-[(2R,5Z)-2-Carboxy-4-methylthiazol-5(2H)-ylidene]ethyl phosphate + Sulfur-carrier protein + 2 H2O (R10247, EC 2.8.1.10). Catalysed by thiazole synthase: thiG (MRBBS_3735).
Thiamin monophosphate => Thiamine. Thiamin monophosphate + H2O <=> Thiamine + Orthophosphate (R02135, EC 3.1.3.100). Catalysed by ribosome biogenesis GTPase / thiamine phosphate phosphatase: rsgA (MRBBS_2762).
Thiamin diphosphate => Thiamin monophosphate. Thiamin diphosphate + H2O <=> Thiamin monophosphate + Orthophosphate (R00615, EC 3.6.1.-). Catalysed by ribosome biogenesis GTPase / thiamine phosphate phosphatase: rsgA.
Thiamin diphosphate => Thiamin triphosphate. Thiamin diphosphate + ADP <=> Thiamin triphosphate + AMP (R11319, EC 2.7.4.3). Catalysed by adenylate kinase: adk (MRBBS_2640).
Thiamine => 4-Amino-5-hydroxymethyl-2-methylpyrimidine + 5-(2-Hydroxyethyl)-4-methylthiazole. Thiamine + H2O <=> 4-Amino-5-hydroxymethyl-2-methylpyrimidine + 5-(2-Hydroxyethyl)-4-methylthiazole + H+ (R02133, EC 3.5.99.2). Catalysed by thiaminase (transcriptional activator TenA): MRBBS_1086.
4-Amino-5-aminomethyl-2-methylpyrimidine => 4-Amino-5-hydroxymethyl-2-methylpyrimidine. 4-Amino-5-aminomethyl-2-methylpyrimidine + H2O <=> 4-Amino-5-hydroxymethyl-2-methylpyrimidine + Ammonia (R09993, EC 3.5.99.2). Catalysed by thiaminase (transcriptional activator TenA): MRBBS_1086.
D-Glyceraldehyde 3-phosphate + Pyruvate => 1-Deoxy-D-xylulose 5-phosphate. Pyruvate + D-Glyceraldehyde 3-phosphate <=> 1-Deoxy-D-xylulose 5-phosphate + CO2 (R05636, EC 2.2.1.7). Catalysed by 1-deoxy-D-xylulose-5-phosphate synthase: dxs (MRBBS_0787).
[Enzyme]-cysteine + L-Cysteine => [Enzyme]-S-sulfanylcysteine. [Enzyme]-cysteine + L-Cysteine <=> [Enzyme]-S-sulfanylcysteine + L-Alanine (R07460, EC 2.8.1.7). Catalysed by cysteine desulfurase: iscS (MRBBS_1673).

Name of this pathway: Thiamine metabolism - Marinobacter sp. BSs20148
KEGG pathway mbs00730
Class: Metabolism > Metabolism of cofactors and vitamins
